gapfilled_cpd15533_c0 (C-CoMP-STC/GEM-mit1002): Riboflavin metabolism
Organism: an organism or community that the file does not name
9 reactions and 6 genes.
The model file names no subsystems; reactions are grouped by the subsystem or pathway that their identifiers have in BiGG, VMH, KEGG or MetaCyc, so a group may be only a fragment of its pathway.

reaction | equation | compartment | EC | gene rule | PMID
rxn05040_c0: D-ribulose 5-phosphate formate-lyase (L-3,4-dihydroxybutan-2-one 4-phosphate-forming) | D-Ribulose5-phosphate => Formate + H+ + 3-4-dihydroxy-2-butanone4-phosphate | cytosol | 4.1.99.12 | 2608 | -
rxn03080_c0: 5-amino-6-(D-ribitylamino)uracil butanedionetransferase | 4--1-D-Ribitylamino-5-aminouracil + 3-4-dihydroxy-2-butanone4-phosphate => 2 H2O + Phosphate + H+ + 6-7-Dimethyl-8--1-D-ribityllumazine | cytosol | 2.5.1.78 | 2607 | -
rxn00048_c0: 6,7-Dimethyl-8-(1-D-ribityl)lumazine:6,7-dimethyl-8-(1-D-ribityl)lumazine 2,3-butanediyltransferase | H+ + 2 6-7-Dimethyl-8--1-D-ribityllumazine => Riboflavin + 4--1-D-Ribitylamino-5-aminouracil | cytosol | 2.5.1.9 | 2609 | -
rxn00392_c0: ATP:riboflavin 5'-phosphotransferase | ATP + Riboflavin => ADP + FMN + H+ | cytosol | 2.7.1.26 | 2653 | -
rxn00122_c0: ATP:FMN adenylyltransferase | ATP + FMN => PPi + FAD | cytosol | 2.7.7.2 | 2653 | -
rxn00300_c0: GTP 7,8-8,9-dihydrolase (diphosphate-forming) | 3 H2O + GTP => PPi + Formate + 3 H+ + 2,5-Diamino-6-(5'-phosphoribosylamino)-4-pyrimidineone | cytosol | 3.5.4.25 | 138 or 2608 | -
rxn02475_c0: 2,5-Diamino-6-hydroxy-4-(5-phosphoribosylamino)-pyrimidine 2-aminohydrolase | H2O + H+ + 2,5-Diamino-6-(5'-phosphoribosylamino)-4-pyrimidineone => NH3 + 5-Amino-6--5-phosphoribosylaminouracil | cytosol | 3.5.4.26 | 2610 | -
rxn02474_c0: 5-amino-6-(5-phosphoribitylamino)uracil:NADP+ 1'-oxidoreductase | NADP + 5-Amino-6--5-phosphoribitylaminouracil <=> NADPH + H+ + 5-Amino-6--5-phosphoribosylaminouracil | cytosol | 1.1.1.193 | 2610 | -
rxn10506_c0: 2,5-diamino-6-ribitylamino-4(3H)-pyrimidinone 5'-phosphate deaminase | H2O + H+ + 2,5-diamino-6-ribitylamino-4(3H)-pyrimidinone 5'-phosphate => NH3 + 5-Amino-6--5-phosphoribitylaminouracil | cytosol | 3.5.4.- | 2610 | -